Glyoxylate and dicarboxylate metabolism in Conexibacter woesei (strain DSM 14684 / JCM 11494 / NBRC 100937 / ID131577)
Subsystem of Path2Models BMID000000141596, a genome-scale metabolic model of Conexibacter woesei (strain DSM 14684 / JCM 11494 / NBRC 100937 / ID131577). It holds 36 reactions and 67 genes.
The model assigns no subsystems; reactions are grouped by the KEGG pathway of their KEGG reaction, so a group may be only a fragment of its pathway. Arrows are two-way because the pipeline did not curate directions.

1. isocitrate hydro-lyase (cis-aconitate-forming), EC 4.2.1.3
   H2O + cis-aconitate(3-) <=> isocitrate(3-)  (intracellular)
   Genes: Cwoe_0997
   KEGG R01900

2. citrate hydro-lyase (cis-aconitate-forming), EC 4.2.1.3, 4.2.1.4
   H2O + cis-aconitate(3-) <=> citrate  (intracellular)
   Genes: Cwoe_0997 or MetaCyc_GH82_1003_MONOMER
   KEGG R01325

3. acetyl-CoA:oxaloacetate C-acetyltransferase (thioester-hydrolysing), EC 2.3.3.1, 2.3.3.3, 4.1.3.7
   H2O + acetyl-CoA(4-) + oxaloacetate <=> H(+) + CoA + citrate  (intracellular)
   Genes: Cwoe_1088 or Cwoe_5814 or Cwoe_2184 or Cwoe_4300 or MetaCyc_GH82_1095_MONOMER or MetaCyc_GH82_5862_MONOMER
   KEGG R00351

4. Acetyl-CoA:acetyl-CoA C-acetyltransferase, EC 2.3.1.16, 2.3.1.9
   CoA + acetoacetyl-CoA(4-) <=> 2 acetyl-CoA(4-)  (intracellular)
   Genes: Cwoe_0195 or Cwoe_0305 or Cwoe_1504 or Cwoe_2056 or Cwoe_2347 or Cwoe_2359 or Cwoe_4001 or Cwoe_4643 or Cwoe_4698
   KEGG R00238

5. acetyl-CoA:glyoxylate C-acetyltransferase (thioester-hydrolysing, carboxymethyl-forming), EC 2.3.3.9, 4.1.3.2
   H2O + acetyl-CoA(4-) + glyoxylate <=> H(+) + CoA + (S)-malate  (intracellular)
   Genes: Cwoe_5698 or MetaCyc_GH82_5746_MONOMER
   KEGG R00472

6. (S)-malate:NAD+ oxidoreductase, EC 1.1.1.299, 1.1.1.37, 1.1.1.38
   H(+) + NADH(2-) + oxaloacetate <=> NAD(+) + (S)-malate  (intracellular)
   Genes: Cwoe_5280
   KEGG R00342

7. (S)-Malate:CoA ligase (ADP-forming), EC 6.2.1.9
   CoA + ATP + (S)-malate <=> (S)-malyl-CoA + ADP + phosphate  (intracellular)
   KEGG R01256

8. (3S)-3-carboxy-3-hydroxypropanoyl-CoA glyoxylate-lyase (acetyl-CoA-forming), EC 4.1.3.24
   acetyl-CoA(4-) + glyoxylate <=> (S)-malyl-CoA  (intracellular)
   Genes: Cwoe_4213
   KEGG R00473

9. Glycolate:NAD+ oxidoreductase, EC 1.1.1.26, 1.1.1.29, 1.1.1.79
   H(+) + NADH(2-) + glyoxylate <=> glycolate + NAD(+)  (intracellular)
   Genes: Cwoe_5009 or Cwoe_3056 or MetaCyc_GH82_5047_MONOMER or MetaCyc_GH82_5247_MONOMER
   KEGG R00717

10. Glycolate:oxygen 2-oxidoreductase, EC 1.1.3.-, 1.1.3.15
   hydrogen peroxide + glyoxylate <=> glycolate + dioxygen  (intracellular)
   Genes: Cwoe_3056 or Cwoe_5009
   KEGG R00475

11. 2-Phosphoglycolate phosphohydrolase, EC 3.1.3.18
   H2O + 2-phosphonatoglycolate(3-) <=> glycolate + phosphate  (intracellular)
   Genes: Cwoe_0627 or Cwoe_1535
   KEGG R01334

12. glycolate:NADP+ oxidoreductase, EC 1.1.1.26, 1.1.1.79
   H(+) + NADPH + glyoxylate <=> glycolate + NADP(+)  (intracellular)
   Genes: Cwoe_3056 or Cwoe_5009
   KEGG R00465

13. glycolate:acceptor 2-oxidoreductase, EC 1.1.99.14
   AH2 + glyoxylate <=> glycolate + an oxidized electron acceptor  (intracellular)
   Genes: Cwoe_3056 or Cwoe_5009
   KEGG R00476

14. ethylmalonyl-CoA:NADP+ oxidoreductase (decarboxylating), EC 1.3.1.85
   CO(2) + crotonoyl-CoA(4-) + NADPH <=> (2S)-ethylmalonyl-CoA + NADP(+)  (intracellular)
   Genes: Cwoe_4182
   KEGG R09291

15. (2S)-ethylmalonyl-CoA epimerase, EC 5.1.99.1
   (2S)-ethylmalonyl-CoA <=> (S)-ethylmalonyl-CoA  (intracellular)
   Genes: Cwoe_5865
   KEGG R09979

16. (2R)-ethylmalonyl-CoA CoA-carbonylmutase
   (S)-ethylmalonyl-CoA <=> methylsuccinyl-CoA  (intracellular)
   Genes: Cwoe_4193
   KEGG R09292

17. D-Glycerate:NADP+ 2-oxidoreductase, EC 1.1.1.79, 1.1.1.81, 1.1.1.92
   H(+) + 3-hydroxypyruvate + NADPH <=> D-glycerate + NADP(+)  (intracellular)
   Genes: Cwoe_5009
   KEGG R01392

18. ATP:(R)-glycerate 3-phosphotransferase, EC 2.7.1.31
   H(+) + 3-phospho-D-glycerate + ADP <=> D-glycerate + ATP  (intracellular)
   Genes: Cwoe_5019 or MetaCyc_GH82_5611_MONOMER or MetaCyc_GH82_5057_MONOMER
   KEGG R01514

19. D-Glycerate:NAD+ 2-oxidoreductase, EC 1.1.1.26, 1.1.1.29, 1.1.1.79, 1.1.1.81
   H(+) + NADH(2-) + 3-hydroxypyruvate <=> D-glycerate + NAD(+)  (intracellular)
   Genes: Cwoe_5009
   KEGG R01388

20. meso-tartrate:NAD+ oxidoreductase, EC 1.1.1.93, 1.3.1.7
   H(+) + NADH(2-) + 2-hydroxy-3-oxosuccinate(2-) <=> (2R,3S)-tartrate + NAD(+)  (intracellular)
   Genes: Cwoe_1031
   KEGG R02544, R02545

21. R06180, EC 1.1.1.93
   H(+) + NADH(2-) + 2-hydroxy-3-oxosuccinate(2-) <=> NAD(+) + L-tartrate  (intracellular)
   Genes: Cwoe_1031
   KEGG R06180

22. glycine synthase, EC 1.4.4.2, 1.8.1.4, 2.1.2.10
   glycine + (6S)-5,6,7,8-tetrahydrofolate + NAD(+) <=> NADH(2-) + CO(2) + NH4(+) + (6R)-5,10-methylenetetrahydrofolate  (intracellular)
   Genes: Cwoe_3755 or Cwoe_3756
   KEGG R01221

23. Formate:NAD+ oxidoreductase, EC 1.2.1.2
   formate + NAD(+) <=> NADH(2-) + CO(2)  (intracellular)
   Genes: MetaCyc_GH82_5170_MONOMER
   KEGG R00519

24. 5,10-Methylenetetrahydrofolate:glycine hydroxymethyltransferase, EC 2.1.2.1
   (6R)-5,10-methylenetetrahydrofolate + H2O + glycine <=> L-serine + (6S)-5,6,7,8-tetrahydrofolate  (intracellular)
   Genes: Cwoe_4629 or Cwoe_3756 or MetaCyc_GH82_4667_MONOMER
   KEGG R00945

25. L-Serine:glyoxylate aminotransferase, EC 2.6.1.45
   L-serine + glyoxylate <=> glycine + 3-hydroxypyruvate  (intracellular)
   Genes: Cwoe_4629 or MetaCyc_GH82_4179_MONOMER
   KEGG R00588

26. 10-Formyltetrahydrofolate amidohydrolase, EC 3.5.1.10
   H2O + 10-formyltetrahydrofolate(2-) <=> H(+) + formate + (6S)-5,6,7,8-tetrahydrofolate  (intracellular)
   Genes: Cwoe_1695 or Cwoe_4352 or MetaCyc_GH82_1707_MONOMER or MetaCyc_GH82_4386_MONOMER
   KEGG R00944

27. N,N-Dimethylformamide amidohydrolase, EC 3.5.1.56
   H2O + N,N-dimethylformamide <=> formate + dimethylaminium  (intracellular)
   Genes: Cwoe_0496 or MetaCyc_GH82_496_MONOMER
   KEGG R02509

28. Formamide amidohydrolase, EC 3.5.1.49
   formamide + H2O <=> NH4(+) + formate  (intracellular)
   Genes: MetaCyc_GH82_3305_MONOMER
   KEGG R00524

29. L-Glutamate:ammonia ligase (ADP-forming), EC 6.3.1.2
   H(+) + L-glutamine zwitterion + ADP + phosphate <=> NH4(+) + ATP + L-glutamate  (intracellular)
   Genes: Cwoe_0448 or Cwoe_1618 or Cwoe_4242 or Cwoe_4406 or Cwoe_4416 or MetaCyc_GH82_448_MONOMER or MetaCyc_GH82_1630_MONOMER or MetaCyc_GH82_4276_MONOMER or MetaCyc_GH82_4440_MONOMER
   KEGG R00253

30. L-glutamate:ferredoxin oxidoreductase (transaminating), EC 1.4.7.1
   2 H(+) + 2 reduced ferredoxin + 2-oxoglutarate + L-glutamine zwitterion <=> 2 oxidized ferredoxin + 2 L-glutamate  (intracellular)
   Genes: MetaCyc_GH82_1831_MONOMER or MetaCyc_GH82_1830_MONOMER
   KEGG R00021

31. hydrogen-peroxide:hydrogen-peroxide oxidoreductase, EC 1.11.1.21, 1.11.1.6
   2 H2O + dioxygen <=> 2 hydrogen peroxide  (intracellular)
   Genes: MetaCyc_GH82_2739_MONOMER
   KEGG R00009

32. (R)-Methylmalonyl-CoA CoA-carbonylmutase, EC 5.4.99.2
   succinyl-CoA(5-) <=> (R)-methylmalonyl-CoA(5-)  (intracellular)
   Genes: Cwoe_0843 or Cwoe_2289 or Cwoe_4641 or Cwoe_5523
   KEGG R00833

33. Methylmalonyl-CoA epimerase, EC 5.1.99.1
   (R)-methylmalonyl-CoA(5-) <=> (S)-methylmalonyl-CoA(5-)  (intracellular)
   Genes: Cwoe_5865
   KEGG R02765

34. 4-hydroxy-2-oxoglutarate glyoxylate-lyase (pyruvate-forming), EC 4.1.1.3, 4.1.2.14, 4.1.3.16
   pyruvate + glyoxylate <=> 4-hydroxy-2-oxoglutarate(2-)  (intracellular)
   Genes: Cwoe_2941 or Cwoe_2976 or Cwoe_3830 or Cwoe_4677
   KEGG R00470

35. L-erythro-3-Methylmalyl-CoA glyoxylate-lyase (propanoyl-CoA-forming), EC 4.1.3.24
   glyoxylate + propionyl-CoA(4-) <=> (2R,3S)-β-methylmalyl-CoA  (intracellular)
   Genes: Cwoe_4213
   KEGG R00934

36. (3R)-3-Hydroxybutanoyl-CoA hydro-lyase, EC 1.1.1.36, 4.2.1.55
   H2O + crotonoyl-CoA(4-) <=> (R)-3-hydroxybutanoyl-CoA(4-)  (intracellular)
   KEGG R03027